One subsystem of AGORA2 Streptococcus anginosus SK1138, a genome-scale metabolic model of Streptococcus anginosus SK1138, version 2.01: 10 reactions and 12 genes.

reaction | equation | compartment | EC | gene rule | PMID
aspartate kinase, irreversible | L-aspartate + ATP -> 4-Phospho-L-aspartate + ADP | cytosol | - | 1161422.3.1697.peg | -
aspartate-semialdehyde dehydrogenase | L-Aspartate 4-semialdehyde + Nicotinamide adenine dinucleotide phosphate + hydrogenphosphate <-> 4-Phospho-L-aspartate + proton + Nicotinamide adenine dinucleotide phosphate - reduced | cytosol | 1.2.1.11 | 1161422.3.1391_2.peg | -
choline dehydrogenase | Choline + Nicotinamide adenine dinucleotide -> betaine aldehyde + proton + Nicotinamide adenine dinucleotide - reduced | cytosol | 1.1.1.-, 1.1.1.1 | HMPREF1126_RS08115 or HMPREF1126_RS04050 or HMPREF1126_RS05680 | -
glycine cleavage complex | S-Aminomethyldihydrolipoylprotein + 5,6,7,8-Tetrahydrofolate -> Dihydrolipolprotein + 5,10-Methylenetetrahydrofolate + Ammonium | cytosol | 2.1.2.10 | WP_003040835.1 or HMPREF1126_RS03855 | -
Glycine Hydroxymethyltransferase, Reversible | L-serine + 5,6,7,8-Tetrahydrofolate <-> Glycine + Water + 5,10-Methylenetetrahydrofolate | cytosol | 2.1.2.1 | 1161422.3.1563.peg | -
homoserine dehydrogenase (NADH) | L-homoserine + Nicotinamide adenine dinucleotide <-> L-Aspartate 4-semialdehyde + proton + Nicotinamide adenine dinucleotide - reduced | cytosol | 1.1.1.3 | 1161422.3.1461.peg | -
homoserine dehydrogenase (NADPH) | L-homoserine + Nicotinamide adenine dinucleotide phosphate <-> L-Aspartate 4-semialdehyde + proton + Nicotinamide adenine dinucleotide phosphate - reduced | cytosol | 1.1.1.3 | 1161422.3.1461.peg | -
homoserine kinase | ATP + L-homoserine -> ADP + proton + O-phosphonato-L-homoserine(2-) | cytosol | 2.7.1.39 | 1161422.3.1462_6.peg | -
Threonine Synthase | Water + O-phosphonato-L-homoserine(2-) -> hydrogenphosphate + L-threonine | cytosol | 4.2.3.1 | 1161422.3.857.peg | -
Phosphoserine Phosphatase (L-Serine) | Water + O-Phospho-L-serine -> hydrogenphosphate + L-serine | cytosol | 3.1.3.3 | 1161422.3.385_4.peg | -

Genes: 1161422.3.1391_2.peg, 1161422.3.1697.peg, HMPREF1126_RS08115, HMPREF1126_RS04050, HMPREF1126_RS05680, WP_003040835.1, HMPREF1126_RS03855, 1161422.3.1563.peg, 1161422.3.1461.peg, 1161422.3.1462_6.peg, 1161422.3.385_4.peg, 1161422.3.857.peg

Subsystem: Glycine, serine, alanine, and threonine metabolism